Beta oxidation of di-unsaturated fatty acids (n-6) (peroxisomal) in Homo sapiens
Subsystem of blankName (saracardoso/Metabolic_Models), a genome-scale metabolic model of Homo sapiens. It holds 19 reactions and 11 genes.

1. MAR03301, EC 1.3.3.6
   linoleoyl-CoA + O2 => H2O2 + trans,cis,cis-2,9,12-octadecatrienoyl-CoA  (peroxisome)
   Genes: ACOX3 or ACOX1
   Evidence: PMID 8973539, 10407780, 11356167

2. MAR03302, EC 4.2.1.17
   H2O + trans,cis,cis-2,9,12-octadecatrienoyl-CoA => (3S)-3-hydroxylinoleoyl-CoA  (peroxisome)
   Genes: HADHA and EHHADH and ECI1 and ECI2
   Evidence: PMID 9920399, 10407780, 7923814, 9568246

3. MAR03304, EC 1.1.1.35, 1.1.1.211
   (3S)-3-hydroxylinoleoyl-CoA + NAD+ => 3-oxolinoleoyl-CoA + H+ + NADH  (peroxisome)
   Genes: ACAA1 and EHHADH and HSD17B4
   Evidence: PMID 7846063

4. MAR03305, EC 2.3.1.16
   3-oxolinoleoyl-CoA + CoA => acetyl-CoA + cis,cis-palmito-7,10-dienoyl-CoA  (peroxisome)
   Genes: ACAA1 and MYO5B
   Evidence: PMID 10407780, 9920399, 7923814, 9568246

5. MAR03306, EC 1.3.3.6
   cis,cis-palmito-7,10-dienoyl-CoA + O2 => H2O2 + trans,cis,cis-2,7,10-hexadecatrienoyl-CoA  (peroxisome)
   Genes: ACOX3 or ACOX1
   Evidence: PMID 8973539, 10407780, 11356167

6. MAR03307, EC 4.2.1.17
   H2O + trans,cis,cis-2,7,10-hexadecatrienoyl-CoA => (3S)-3-hydroxy-cis,cis-palmito-7,10-dienoyl-CoA  (peroxisome)
   Genes: HADHA and EHHADH and ECI1 and ECI2
   Evidence: PMID 9920399, 9568246, 7923814, 10407780, 7775433, 10407780

7. MAR03309, EC 1.1.1.35, 1.1.1.211
   (3S)-3-hydroxy-cis,cis-palmito-7,10-dienoyl-CoA + NAD+ => 3-oxo-cis,cis-7,10-hexadecadienoyl-CoA + H+ + NADH  (peroxisome)
   Genes: ACAA1 and EHHADH and HSD17B4
   Evidence: PMID 10407780, 7775433

8. MAR03310, EC 2.3.1.16
   3-oxo-cis,cis-7,10-hexadecadienoyl-CoA + CoA => acetyl-CoA + cis,cis-myristo-5,8-dienoyl-CoA  (peroxisome)
   Genes: ACAA1 and MYO5B
   Evidence: PMID 10407780, 9568246, 7923814, 9920399, 7775433, 10407780

9. MAR03311, EC 1.3.3.6
   cis,cis-myristo-5,8-dienoyl-CoA + O2 => H2O2 + trans-2-cis,cis-5,8-tetradecatrienoyl-CoA  (peroxisome)
   Genes: ACOX3 or ACOX1
   Evidence: PMID 8973539, 10407780, 11356167

10. MAR03312, EC 4.2.1.17
   H2O + trans-2-cis,cis-5,8-tetradecatrienoyl-CoA => 3(S)-hydroxy-(5Z,8Z)-tetradecadienoyl-CoA  (peroxisome)
   Genes: HADHA and EHHADH and ECI1 and ECI2
   Evidence: PMID 9920399, 10407780, 7923814, 9568246

11. MAR03314, EC 1.1.1.35, 1.1.1.211
   3(S)-hydroxy-(5Z,8Z)-tetradecadienoyl-CoA + NAD+ => 3-oxo-cis,cis-5,8-tetradecadienoyl-CoA + H+ + NADH  (peroxisome)
   Genes: ACAA1 and EHHADH and HSD17B4
   Evidence: PMID 11451959

12. MAR03315, EC 2.3.1.16
   3-oxo-cis,cis-5,8-tetradecadienoyl-CoA + CoA => acetyl-CoA + cis,cis-3,6-dodecadienoyl-CoA  (peroxisome)
   Genes: ACAA1 and MYO5B
   Evidence: PMID 10407780, 9920399, 7923814, 9568246

13. MAR03316, EC 5.3.3.8
   cis,cis-3,6-dodecadienoyl-CoA => trans,cis-lauro-2,6-dienoyl-CoA  (peroxisome)
   Genes: HADHA and EHHADH and ECI1 and ECI2
   Evidence: PMID 10407780

14. MAR03317, EC 4.2.1.17
   H2O + trans,cis-lauro-2,6-dienoyl-CoA => (3S)-3-hydroxydodec-cis-6-enoyl-CoA  (peroxisome)
   Genes: HADHA and EHHADH and ECI1 and ECI2
   Evidence: PMID 9920399, 10407780, 7923814, 9568246

15. MAR03319, EC 1.1.1.35, 1.1.1.211
   (3S)-3-hydroxydodec-cis-6-enoyl-CoA + NAD+ => 3-oxolaur-6-cis-enoyl-CoA + H+ + NADH  (peroxisome)
   Genes: ACAA1 and EHHADH and HSD17B4

16. MAR03320, EC 2.3.1.16
   3-oxolaur-6-cis-enoyl-CoA + CoA => 4-cis-decenoyl-CoA + acetyl-CoA  (peroxisome)
   Genes: ACAA1 and MYO5B
   Evidence: PMID 7923814, 9920399, 10407780, 9568246

17. MAR03321, EC 1.3.3.6
   4-cis-decenoyl-CoA => 2-trans-4-cis-decadienoyl-CoA + 2 H+  (peroxisome)
   Genes: ACOX3 or ACOX1
   Evidence: PMID 8973539, 10407780, 11356167

18. MAR03322, EC 1.3.1.34
   2-trans-4-cis-decadienoyl-CoA + H+ + NADH => NAD+ + trans-3-decenoyl-CoA  (peroxisome)
   Genes: DECR1 or DECR2
   Evidence: PMID 7775433, 11356164

19. MAR03323, EC 5.3.3.8
   (2E)-decenoyl-CoA <=> trans-3-decenoyl-CoA  (peroxisome)
   Genes: HADHA and EHHADH and ECI1 and ECI2

Genes: ACOX3, ACOX1, HADHA, EHHADH, ECI1, ECI2, ACAA1, HSD17B4, MYO5B, DECR1, DECR2